KBase model GCF_000508245.1: Histidine metabolism
Organism: Mycoplasma ovis str. Michigan
4 reactions.
The model file names no subsystems; reactions are grouped by the subsystem or pathway that their identifiers have in BiGG, VMH, KEGG or MetaCyc, so a group may be only a fragment of its pathway.

- CO2 + NH3 + L-Glutamate -> H2O + 2 H+ + N-Carbamyl-L-glutamate in the cytosol. N-carbamyl-L-glutamate amidohydrolase (EC 3.5.1.87), no gene assigned.
- H+ + N-Carbamyl-L-glutamate -> H2O + Hydantoin-propionate in the cytosol. rxn03329, no gene assigned.
- H+ + 4-Imidazolone-5-propanoate -> H2O + Urocanate in the cytosol. 4,5-Dihydro-4-oxo-5-imidazolepropanoate hydro-lyase (EC 4.2.1.49), no gene assigned.
- NH3 + Urocanate -> L-Histidine in the cytosol. L-histidine ammonia-lyase (urocanate-forming) (EC 4.3.1.3), no gene assigned.